Tryptophan metabolism in Sulfolobus acidocaldarius Ron12/I
Subsystem of Path2Models BMID000000142769, a genome-scale metabolic model of Sulfolobus acidocaldarius Ron12/I. It holds 3 reactions and 9 genes.
The model assigns no subsystems; reactions are grouped by the KEGG pathway of their KEGG reaction, so a group may be only a fragment of its pathway. Arrows are two-way because the pipeline did not curate directions.

1. Acetyl-CoA:acetyl-CoA C-acetyltransferase, EC 2.3.1.16, 2.3.1.9
   CoA + acetoacetyl-CoA(4-) ⇌ 2 acetyl-CoA(4-)  (intracellular)
   Genes: SACRON12I_RS04600 or SACRON12I_RS05310 or SACRON12I_RS05345 or SACRON12I_RS10680 or SACRON12I_RS10790 or SACRON12I_RS10795 or SACRON12I_RS11070

2. (S)-3-Hydroxybutanoyl-CoA hydro-lyase, EC 4.2.1.-, 4.2.1.116, 4.2.1.17, 4.2.1.55
   H2O + crotonoyl-CoA(4-) ⇌ (S)-3-hydroxybutanoyl-CoA(4-)  (intracellular)
   Genes: SACRON12I_RS05285 or SACRON12I_RS10725

3. (S)-3-Hydroxybutanoyl-CoA:NAD+ oxidoreductase, EC 1.1.1.157, 1.1.1.211, 1.1.1.35
   H(+) + NADH(2-) + acetoacetyl-CoA(4-) ⇌ (S)-3-hydroxybutanoyl-CoA(4-) + NAD(+)  (intracellular)
   Genes: SACRON12I_RS05285 or SACRON12I_RS10725